One subsystem of AGORA2 Escherichia albertii TW11588, a genome-scale metabolic model of Escherichia albertii TW11588, version 2.01: 8 reactions and 7 genes.

1. Ferrochelatase, Cytosol
   Fe2+ + Protoporphyrin → 2 proton + Protoheme  (cytosol)
   Genes: ESO_RS0116840
   MetaNetX MNXR70157

2. Heme O synthase, EC 2.5.1.-
   Farnesyl diphosphate + Water + Protoheme → Heme O + Diphosphate  (cytosol)
   Genes: ESO_RS0109390
   MetaNetX MNXR83103

3. glutamate-1-semialdehyde aminotransferase, EC 5.4.3.8
   L-Glutamate 1-semialdehyde ⇌ 5-Amino-4-oxopentanoate  (cytosol)
   Genes: ESO_RS0109060
   MetaNetX MNXR2422

4. Porphobilinogen Synthase, EC 4.2.1.24
   2 5-Amino-4-oxopentanoate → 2 Water + proton + Porphobilinogen  (cytosol)
   Genes: ESO_RS0102380
   Rhea 24067; KEGG R00036; MetaNetX MNXR103095

5. Hydroxymethylbilane Synthase, EC 2.5.1.61, 4.3.1.8
   Water + 4 Porphobilinogen → Hydroxymethylbilane + 4 Ammonium  (cytosol)
   Genes: ESO_RS0104640
   Rhea 13188; KEGG R00084; MetaNetX MNXR100658

6. Uroporphyrinogen-Iii Synthase, EC 4.2.1.75
   Hydroxymethylbilane → Water + Uroporphyrinogen III  (cytosol)
   Genes: ESO_RS0104635
   KEGG R03165; MetaNetX MNXR105139

7. Uroporphyrinogen Decarboxylase (Uroporphyrinogen Iii), EC 4.1.1.37
   4 proton + Uroporphyrinogen III → 4 Carbon dioxide + Coproporphyrinogen III  (cytosol)
   Genes: ESO_RS0120350
   KEGG R03197; MetaNetX MNXR105140

8. uroporphyrinogen decarboxylase (uroporphyrinogen I), EC 4.1.1.37
   UroporphyrinogenI + 4 proton → 4 Carbon dioxide + Coproporphyrinogen I  (cytosol)
   Genes: ESO_RS0120350
   MetaNetX MNXR5289

Subsystem: Heme synthesis